Phenylalanine, tyrosine and tryptophan biosynthesis in Staphylococcus aureus subsp. aureus ST398
Subsystem of 523796.83 (emmamglass/PATHGENN), a genome-scale metabolic model of Staphylococcus aureus subsp. aureus ST398. It holds 19 reactions and 24 genes.
The model file names no subsystems; reactions are grouped by the subsystem or pathway that their identifiers have in BiGG, VMH, KEGG or MetaCyc, so a group may be only a fragment of its pathway.
Identifiers like sar:SAR1815 are KEGG genes, often of other species, which seem to stand in for this genome's matching genes.

1. Dahpsyn-Rxn.N (rxn38069_c), EC 2.5.1.54, 4.1.2.15
   Phosphoenolpyruvate + D-Erythrose4-phosphate + H2O => DAHP + Phosphate  (cytosol)
   Genes: sar:SAR1815

2. 3-Dehydroquinate-Synthase-Rxn.D (rxn32559_c), EC 4.2.3.4
   DAHP => 5-Dehydroquinate + Phosphate  (cytosol)
   Genes: sud:ST398NM01_1465

3. 3-DEHYDROQUINATE-DEHYDRATASE-RXN (rxn30580_c), EC 4.2.1.10
   5-Dehydroquinate <=> H2O + 3-Dehydroshikimate  (cytosol)
   Genes: sud:ST398NM01_0883 or puv:PUV_21100

4. Shikimate 5-Dehydrogenase (rxn27110_c), EC 1.1.1.25, 1.1.1.282
   Shikimate + NADP <=> 3-Dehydroshikimate + NADPH + H+  (cytosol)
   Genes: sud:ST398NM01_1661 or msu:MS0133 or puv:PUV_21100

5. L-arogenate:2-oxoglutarate aminotransferase (rxn37694_c), EC 2.6.1.57, 2.6.1.78
   Pretyrosine + Oxaloacetate <=> L-Aspartate + Prephenate  (cytosol)
   Genes: mdv:C5Q96_00430

6. Prephenate Dehydrogenase (rxn33078_c), EC 1.3.1.12
   NAD + Prephenate => NADH + CO2 + p-hydroxyphenylpyruvate  (cytosol)
   Genes: saub:C248_1403

7. Prephenate Dehydratase (rxn33346_c), EC 4.2.1.51, 4.2.1.91
   H+ + Prephenate => H2O + CO2 + Phenylpyruvate  (cytosol)
   Genes: sud:ST398NM01_2010 or klw:DA718_06690 or vow:A9237_17550

8. L-Arogenate hydro-lyase (decarboxylating) (rxn19253_c), EC 4.2.1.51, 4.2.1.91
   H+ + Pretyrosine => H2O + CO2 + L-Phenylalanine  (cytosol)
   Genes: sud:ST398NM01_2010 or klw:DA718_06690 or vow:A9237_17550

9. ATP:shikimate 3-phosphotransferase (rxn38710_c), EC 2.7.1.71
   ATP + Shikimate <=> ADP + H+ + 3-phosphoshikimate  (cytosol)
   Genes: sau:SA1368

10. 3-Phosphoshikimate 1-Carboxyvinyltransferase (rxn33166_c), EC 2.5.1.19
   3-phosphoshikimate + Phosphoenolpyruvate => 5-O--1-Carboxyvinyl-3-phosphoshikimate + Phosphate  (cytosol)
   Genes: een:BBD30_05545 or sux:SAEMRSA15_13250

11. Chorismate Synthase (rxn32460_c), EC 4.2.3.5
   5-O--1-Carboxyvinyl-3-phosphoshikimate => Phosphate + Chorismate  (cytosol)
   Genes: sug:SAPIG1466

12. Chorismate Mutase (rxn33299_c), EC 5.4.99.5
   Chorismate => Prephenate  (cytosol)
   Genes: sar:SAR1815 or sau:SA1469

13. ANS (rxn38043_c), EC 4.1.3.27
   L-Glutamine + Chorismate => Pyruvate + L-Glutamate + H+ + Anthranilate  (cytosol)
   Genes: sud:ST398NM01_1368 or sud:ST398NM01_1369

14. ANPRT (rxn38274_c), EC 2.4.2.18
   Anthranilate + PRPP => N-5-phosphoribosyl-anthranilate + PPi + H+  (cytosol)
   Genes: daa:AKL17_1428 or sug:SAPIG1370

15. Pra Isomerase (rxn28082_c), EC 5.3.1.24
   N-5-phosphoribosyl-anthranilate <=> 1-(2-carboxyphenylamino)-1-deoxyribulose 5-phosphate  (cytosol)
   Genes: sud:ST398NM01_1372

16. 1-(2-Carboxyphenylamino)-1-deoxy-D-ribulose-5-phosphate (rxn33706_c), EC 4.1.1.48
   1-(2-carboxyphenylamino)-1-deoxyribulose 5-phosphate + H+ => H2O + CO2 + Indoleglycerol phosphate  (cytosol)
   Genes: sug:SAPIG1371

17. (1S,2R)-1-C-(Indol-3-Yl)Glycerol 3-Phosphate D-Glyceraldehyde-3-Phosphate-Lyase (rxn33281_c), EC 4.1.2.8, 4.2.1.20
   Indoleglycerol phosphate <=> indol + Glyceraldehyde3-phosphate  (cytosol)
   Genes: sug:SAPIG1374 or sud:ST398NM01_1373

18. L-Serine hydro-lyase (adding indoleglycerol-phosphate) (rxn30979_c), EC 4.2.1.122, 4.2.1.20
   L-Serine + indol => L-Tryptophan + H2O  (cytosol)
   Genes: sug:SAPIG1374 or sud:ST398NM01_1373

19. Chorismate Pyruvate-Lyase (Amino-Accepting; Anthranilate-Forming) (rxn32242_c), EC 4.1.3.27
   NH3 + Chorismate => H2O + Pyruvate + H+ + Anthranilate  (cytosol)
   Genes: sud:ST398NM01_1368 or sud:ST398NM01_1369

Genes: sar:SAR1815, sau:SA1469, daa:AKL17_1428, sug:SAPIG1370, saub:C248_1403, sud:ST398NM01_1661, msu:MS0133, puv:PUV_21100, sud:ST398NM01_1465, sud:ST398NM01_0883, mdv:C5Q96_00430, sud:ST398NM01_1368, sud:ST398NM01_1369, sug:SAPIG1374, sud:ST398NM01_1373, sug:SAPIG1371, een:BBD30_05545, sux:SAEMRSA15_13250, sug:SAPIG1466, sud:ST398NM01_2010, klw:DA718_06690, vow:A9237_17550, sau:SA1368, sud:ST398NM01_1372